One subsystem of GCF_001425355 (apachecolab/GEM-Generation-Pipeline), a genome-scale metabolic model of an organism or community that the file does not name: 5 reactions and 7 genes.
The model file names no subsystems; reactions are grouped by the subsystem or pathway that their identifiers have in BiGG, VMH, KEGG or MetaCyc, so a group may be only a fragment of its pathway.

1. Malic enzyme (NADP), EC 1.1.1.40
   L-Malate + NADP+ => CO2 + NADPH + Pyruvate  (cytosol)
   Genes: WP_055988653.1
   Rhea 18253, 18254; KEGG R00216; MetaNetX MNXR101443

2. Inorganic diphosphatase, EC 3.6.1.1
   H2O + Diphosphate => H+ + 2 Phosphate  (cytosol)
   Genes: WP_055978648.1 or WP_055982260.1 or WP_055985792.1
   Rhea 24576, 24577; KEGG R00004; MetaNetX MNXR100808

3. Inorganic triphosphatase, EC 3.6.1.25
   H2O + Inorganic triphosphate => H+ + Phosphate + Diphosphate  (cytosol)
   Genes: WP_055985792.1
   Rhea 14157, 14158; KEGG R00138; MetaNetX MNXR103069

4. Phosphoenolpyruvate carboxylase, EC 4.1.1.31
   CO2 + H2O + Phosphoenolpyruvate => H+ + Oxaloacetate + Phosphate  (cytosol)
   Genes: WP_055979960.1 or WP_055982737.1
   Rhea 23072, 23073; KEGG R00345; MetaNetX MNXR103096

5. Phosphoenolpyruvate carboxykinase, EC 4.1.1.49
   ATP + Oxaloacetate => ADP + CO2 + Phosphoenolpyruvate  (cytosol)
   Genes: WP_055987591.1
   Rhea 18617, 18618; KEGG R00341; MetaNetX MNXR103099

Genes: WP_055988653.1, WP_055978648.1, WP_055982260.1, WP_055985792.1, WP_055979960.1, WP_055982737.1, WP_055987591.1

Subsystem: Anaplerotic Reactions